One subsystem of AGORA2 Bifidobacterium animalis lactis AD011, a genome-scale metabolic model of Bifidobacterium animalis lactis AD011, version 2.01: 5 reactions and 8 genes.

1. 5aizc decarboxylase, EC 4.1.1.21
   5-amino-1-(5-phospho-D-ribosyl)imidazole-4-carboxylate + proton -> 5-amino-1-(5-phospho-D-ribosyl)imidazole + Carbon dioxide  (cytosol)
   Genes: 442563.3.peg.1174 and 442563.3.peg.1175

2. Adenosine Deaminase, EC 3.5.4.4
   Adenosine + Water + proton -> Inosine + Ammonium  (cytosol)
   Genes: 442563.3.peg.1539

3. adenosine hydrolase, EC 3.2.2.8
   Adenosine + Water -> Adenine + D-ribose  (cytosol)
   Genes: 442563.3.peg.666 or 442563.3.peg.722

4. 5-Nucleotidase (IMP), EC 3.1.3.5, 3.1.3.99
   Water + IMP -> Inosine + hydrogenphosphate  (cytosol)
   Genes: 442563.3.peg.468

5. xanthine phosphoribosyltransferase, EC 2.4.2.22, 2.4.2.8
   5-Phospho-alpha-D-ribose 1-diphosphate + Xanthine -> Diphosphate + Xanthosine 5-phosphate  (cytosol)
   Genes: 442563.3.peg.1525 or 442563.3.peg.499

Genes: 442563.3.peg.1174, 442563.3.peg.1175, 442563.3.peg.1539, 442563.3.peg.666, 442563.3.peg.722, 442563.3.peg.468, 442563.3.peg.1525, 442563.3.peg.499

Subsystem: Purine catabolism